A KEGG organism pathway
Organism: Aminobacterium colombiense (Prokaryotes > Bacteria > Synergistota > Aminobacterium)
Projected from a reference pathway through KEGG orthologs, so not all of it need apply to this organism.

Reaction sequence 1 (genes listed for only part of it)
(1) IMP => Xanthosine 5'-phosphate. IMP + NAD+ + H2O <=> Xanthosine 5'-phosphate + NADH + H+ (R01130, EC 1.1.1.205). Catalysed by IMP dehydrogenase: Amico_0977.
(2) Xanthosine 5'-phosphate => GMP. ATP + Xanthosine 5'-phosphate + Ammonia <=> AMP + Diphosphate + GMP (R01230, EC 6.3.5.2). Catalysed by GMP synthase (glutamine-hydrolysing): Amico_0583. Alternatively: ATP + Xanthosine 5'-phosphate + L-Glutamine + H2O <=> AMP + Diphosphate + GMP + L-Glutamate (R01231, EC 6.3.5.2). Catalysed by GMP synthase (glutamine-hydrolysing): Amico_0583.
(3) GMP <=> GDP. ATP + GMP <=> ADP + GDP (R00332, EC 2.7.4.8). Catalysed by guanylate kinase: Amico_1084.
(4) GDP <=> GTP. Reaction R00330. No gene is listed for this step.

Reaction sequence 2 (genes listed for only part of it)
(1) UDP <=> dUDP. dUDP + Thioredoxin disulfide + H2O <=> Thioredoxin + UDP (R02018, EC 1.17.4.1). Catalysed by ribonucleoside-diphosphate reductase alpha chain: Amico_0120.
(2) dUDP <=> dUTP. Reaction R02331. No gene is listed for this step.
(3) dUTP => dUMP. dUTP + H2O <=> dUMP + Diphosphate (R02100, EC 3.6.1.23). Catalysed by dUTP diphosphatase: Amico_0702, Amico_1133.
(4) dUMP => dTMP. 5,10-Methylenetetrahydrofolate + dUMP + NADPH + H+ <=> Tetrahydrofolate + dTMP + NADP+ (R06613, EC 2.1.1.148). Catalysed by thymidylate synthase (FAD): Amico_0723.
(5) dTMP => dTDP. ATP + dTMP <=> ADP + dTDP (R02094, EC 2.7.4.9). Catalysed by dTMP kinase: Amico_1053.
(6) dTDP <=> dTTP. Reaction R02093. No gene is listed for this step.

Reaction sequence 3 (genes listed for only part of it)
(1) AMP => IMP. Reaction R00181. No gene is listed for this step.
(2) IMP => Inosine. IMP + H2O <=> Inosine + Orthophosphate (R01126, EC 3.1.3.5). Catalysed by 5'/3'-nucleotidase: Amico_1175; 5'-nucleotidase / UDP-sugar diphosphatase: Amico_1571.
(3) From the substrate of step 1: AMP => Adenosine. AMP + H2O <=> Adenosine + Orthophosphate (R00183, EC 3.1.3.5). Catalysed by 5'/3'-nucleotidase: Amico_1175; 5'-nucleotidase / UDP-sugar diphosphatase: Amico_1571.
(4) Adenosine => Inosine. Adenosine + H2O <=> Inosine + Ammonia (R01560, EC 3.5.4.4). Catalysed by purine-nucleoside/S-methyl-5'-thioadenosine phosphorylase / adenosine deaminase: Amico_0892.
(5) Inosine <=> Hypoxanthine. Inosine + Orthophosphate <=> Hypoxanthine + alpha-D-Ribose 1-phosphate (R01863, EC 2.4.2.1). Catalysed by purine-nucleoside phosphorylase: Amico_1013; purine-nucleoside/S-methyl-5'-thioadenosine phosphorylase / adenosine deaminase: Amico_0892; purine/pyrimidine-nucleoside phosphorylase: Amico_1762.
(6) Hypoxanthine => Xanthine. Reaction R01768 or R01769. No gene is listed for this step.
(7) Xanthine => Urate. Reaction R02103 or R02107. No gene is listed for this step.

Reaction sequence 4 (genes listed for only part of it)
(1) IMP => N6-(1,2-Dicarboxyethyl)-AMP. GTP + IMP + L-Aspartate <=> GDP + Orthophosphate + N6-(1,2-Dicarboxyethyl)-AMP (R01135, EC 6.3.4.4). Catalysed by adenylosuccinate synthase: Amico_1454.
(2) N6-(1,2-Dicarboxyethyl)-AMP => AMP. N6-(1,2-Dicarboxyethyl)-AMP <=> Fumarate + AMP (R01083, EC 4.3.2.2). Catalysed by adenylosuccinate lyase: Amico_1048.
(3) AMP <=> ADP. ATP + AMP <=> 2 ADP (R00127, EC 2.7.4.3). Catalysed by adenylate kinase: Amico_0648.
(4) ADP <=> ATP. Reaction R00331. No gene is listed for this step.

Reaction sequence 5 (genes listed for only part of it)
(1) UMP <=> UDP. ATP + UMP <=> ADP + UDP (R00158, EC 2.7.4.22). Catalysed by uridylate kinase: Amico_1187.
(2) UDP <=> UTP. Reaction R00156. No gene is listed for this step.
(3) UTP => CTP. ATP + UTP + Ammonia <=> ADP + Orthophosphate + CTP (R00571, EC 6.3.4.2). Catalysed by CTP synthase: Amico_1474. Alternatively: ATP + UTP + L-Glutamine + H2O <=> ADP + Orthophosphate + CTP + L-Glutamate (R00573, EC 6.3.4.2). Catalysed by CTP synthase: Amico_1474.
(4) CTP <=> CDP. Reaction R00570. No gene is listed for this step.

Reaction sequence 6 (genes listed for only part of it)
(1) GMP => Guanosine. GMP + H2O <=> Guanosine + Orthophosphate (R01227, EC 3.1.3.5). Catalysed by 5'/3'-nucleotidase: Amico_1175; 5'-nucleotidase / UDP-sugar diphosphatase: Amico_1571.
(2) Guanosine <=> Guanine. Guanosine + Orthophosphate <=> Guanine + alpha-D-Ribose 1-phosphate (R02147, EC 2.4.2.1). Catalysed by purine-nucleoside phosphorylase: Amico_1013; purine-nucleoside/S-methyl-5'-thioadenosine phosphorylase / adenosine deaminase: Amico_0892; purine/pyrimidine-nucleoside phosphorylase: Amico_1762.
(3) Guanine => Xanthine. Reaction R01676. No gene is listed for this step.
(4) Xanthine => Urate. Reaction R02103 or R02107. No gene is listed for this step.

Further reactions
- ADP => dADP. dADP + Thioredoxin disulfide + H2O <=> Thioredoxin + ADP (R02017, EC 1.17.4.1). Catalysed by ribonucleoside-diphosphate reductase alpha chain: Amico_0120.
- GDP => dGDP. dGDP + Thioredoxin disulfide + H2O <=> GDP + Thioredoxin (R02019, EC 1.17.4.1). Catalysed by ribonucleoside-diphosphate reductase alpha chain: Amico_0120.
- CDP => dCDP. dCDP + Thioredoxin disulfide + H2O <=> Thioredoxin + CDP (R02024, EC 1.17.4.1). Catalysed by ribonucleoside-diphosphate reductase alpha chain: Amico_0120.
- Adenine <=> AMP. AMP + Diphosphate <=> Adenine + 5-Phospho-alpha-D-ribose 1-diphosphate (R00190, EC 2.4.2.7). Catalysed by adenine phosphoribosyltransferase: Amico_0058.
- Adenine => Hypoxanthine. Adenine + H2O <=> Hypoxanthine + Ammonia (R01244, EC 3.5.4.2). Catalysed by adenine deaminase: Amico_0743.
- Hypoxanthine => IMP. IMP + Diphosphate <=> Hypoxanthine + 5-Phospho-alpha-D-ribose 1-diphosphate (R01132, EC 2.4.2.8). Catalysed by hypoxanthine phosphoribosyltransferase: Amico_0778.
- dGMP => Deoxyguanosine. dGMP + H2O <=> Deoxyguanosine + Orthophosphate (R01968, EC 3.1.3.5). Catalysed by 5'/3'-nucleotidase: Amico_1175; 5'-nucleotidase / UDP-sugar diphosphatase: Amico_1571.
- Deoxyguanosine <=> Guanine. Deoxyguanosine + Orthophosphate <=> Guanine + 2-Deoxy-D-ribose 1-phosphate (R01969, EC 2.4.2.1). Catalysed by purine-nucleoside phosphorylase: Amico_1013.
- Guanine => GMP. GMP + Diphosphate <=> Guanine + 5-Phospho-alpha-D-ribose 1-diphosphate (R01229, EC 2.4.2.22, 2.4.2.8). Catalysed by hypoxanthine phosphoribosyltransferase: Amico_0778; xanthine phosphoribosyltransferase: Amico_0245.
- dGMP <=> dGDP. ATP + dGMP <=> ADP + dGDP (R02090, EC 2.7.4.8). Catalysed by guanylate kinase: Amico_1084.
- Uracil => UMP. UMP + Diphosphate <=> Uracil + 5-Phospho-alpha-D-ribose 1-diphosphate (R00966, EC 2.4.2.9). Catalysed by uracil phosphoribosyltransferase: Amico_0882; pyrimidine operon attenuation protein / uracil phosphoribosyltransferase: Amico_1059, Amico_1602.
- UMP => Uridine. UMP + H2O <=> Uridine + Orthophosphate (R00963, EC 3.1.3.5). Catalysed by 5'/3'-nucleotidase: Amico_1175; 5'-nucleotidase / UDP-sugar diphosphatase: Amico_1571.
- Uridine => UMP. ATP + Uridine <=> ADP + UMP (R00964, EC 2.7.1.48). Catalysed by uridine kinase: Amico_0423.
- Uridine => UMP. GTP + Uridine <=> GDP + UMP (R00968, EC 2.7.1.48). Catalysed by uridine kinase: Amico_0423.
- Uridine <=> Uracil. Uridine + Orthophosphate <=> Uracil + alpha-D-Ribose 1-phosphate (R01876, EC 2.4.2.2). Catalysed by pyrimidine-nucleoside phosphorylase: Amico_1012; purine/pyrimidine-nucleoside phosphorylase: Amico_1762.
- CMP => Cytidine. CMP + H2O <=> Cytidine + Orthophosphate (R00511, EC 3.1.3.5). Catalysed by 5'/3'-nucleotidase: Amico_1175; 5'-nucleotidase / UDP-sugar diphosphatase: Amico_1571.
- Cytidine => CMP. ATP + Cytidine <=> ADP + CMP (R00513, EC 2.7.1.48). Catalysed by uridine kinase: Amico_0423.
- CMP <=> CDP. ATP + CMP <=> ADP + CDP (R00512, EC 2.7.4.25). Catalysed by CMP/dCMP kinase: Amico_1089.
- Cytidine => CMP. GTP + Cytidine <=> GDP + CMP (R00517, EC 2.7.1.48). Catalysed by uridine kinase: Amico_0423.
- Cytidine => Uridine. Cytidine + H2O <=> Uridine + Ammonia (R01878, EC 3.5.4.5). Catalysed by cytidine deaminase: Amico_0756.
- Cytidine <=> Cytosine. Cytidine + Orthophosphate <=> Cytosine + alpha-D-Ribose 1-phosphate (R02296, EC 2.4.2.2). Catalysed by pyrimidine-nucleoside phosphorylase: Amico_1012; purine/pyrimidine-nucleoside phosphorylase: Amico_1762.
- dCMP => dUMP. dCMP + H2O <=> dUMP + Ammonia (R01663, EC 3.5.4.12). Catalysed by dCMP deaminase: Amico_0406.
- dUMP => dUDP. ATP + dUMP <=> ADP + dUDP (R02098, EC 2.7.4.9). Catalysed by dTMP kinase: Amico_1053.
- dUMP => Deoxyuridine. dUMP + H2O <=> Deoxyuridine + Orthophosphate (R02102, EC 3.1.3.5). Catalysed by 5'/3'-nucleotidase: Amico_1175; 5'-nucleotidase / UDP-sugar diphosphatase: Amico_1571.
- dCMP => Deoxycytidine. dCMP + H2O <=> Deoxycytidine + Orthophosphate (R01664, EC 3.1.3.5). Catalysed by 5'/3'-nucleotidase: Amico_1175; 5'-nucleotidase / UDP-sugar diphosphatase: Amico_1571.
- dCMP <=> dCDP. ATP + dCMP <=> ADP + dCDP (R01665, EC 2.7.4.25). Catalysed by CMP/dCMP kinase: Amico_1089.
- Deoxycytidine => Deoxyuridine. Deoxycytidine + H2O <=> Deoxyuridine + Ammonia (R02485, EC 3.5.4.5). Catalysed by cytidine deaminase: Amico_0756.
- dTMP => Thymidine. dTMP + H2O <=> Thymidine + Orthophosphate (R01569, EC 3.1.3.5). Catalysed by 5'/3'-nucleotidase: Amico_1175; 5'-nucleotidase / UDP-sugar diphosphatase: Amico_1571.
- Thymidine <=> Thymine. Thymidine + Orthophosphate <=> Thymine + 2-Deoxy-D-ribose 1-phosphate (R01570, EC 2.4.2.2). Catalysed by pyrimidine-nucleoside phosphorylase: Amico_1012; purine/pyrimidine-nucleoside phosphorylase: Amico_1762.
- dTTP => dTMP. dTTP + H2O <=> dTMP + Diphosphate (R11323, EC 3.6.1.9, 3.6.1.-). Catalysed by nucleoside triphosphate diphosphatase: Amico_0750; nucleoside triphosphate pyrophosphatase: Amico_1464.
- Adenosine <=> Adenine. Adenosine + Orthophosphate <=> Adenine + alpha-D-Ribose 1-phosphate (R01561, EC 2.4.2.1). Catalysed by purine-nucleoside phosphorylase: Amico_1013; purine-nucleoside/S-methyl-5'-thioadenosine phosphorylase / adenosine deaminase: Amico_0892; purine/pyrimidine-nucleoside phosphorylase: Amico_1762.
- Xanthine => Xanthosine 5'-phosphate. Xanthosine 5'-phosphate + Diphosphate <=> Xanthine + 5-Phospho-alpha-D-ribose 1-diphosphate (R02142, EC 2.4.2.22, 2.4.2.8). Catalysed by hypoxanthine phosphoribosyltransferase: Amico_0778; xanthine phosphoribosyltransferase: Amico_0245.
- Xanthosine 5'-phosphate => Xanthosine. Xanthosine 5'-phosphate + H2O <=> Xanthosine + Orthophosphate (R02719, EC 3.1.3.5). Catalysed by 5'/3'-nucleotidase: Amico_1175; 5'-nucleotidase / UDP-sugar diphosphatase: Amico_1571.
- Xanthosine <=> Xanthine. Xanthosine + Orthophosphate <=> Xanthine + alpha-D-Ribose 1-phosphate (R02297, EC 2.4.2.1). Catalysed by purine-nucleoside phosphorylase: Amico_1013; purine/pyrimidine-nucleoside phosphorylase: Amico_1762.
- ATP => AMP. ATP + H2O <=> AMP + Diphosphate (R00087, EC 3.6.1.9). Catalysed by nucleoside triphosphate diphosphatase: Amico_0750.
- ATP => dATP. ATP + Formate <=> dATP + CO2 + H2O (R11634, EC 1.1.98.6). Catalysed by ribonucleoside-triphosphate reductase (formate): Amico_1564.
- GTP => GMP. GTP + H2O <=> GMP + Diphosphate (R00426, EC 3.6.1.9). Catalysed by nucleoside triphosphate diphosphatase: Amico_0750.
- GTP => dGTP. GTP + Formate <=> dGTP + CO2 + H2O (R11633, EC 1.1.98.6). Catalysed by ribonucleoside-triphosphate reductase (formate): Amico_1564.
- UTP => UMP. UTP + H2O <=> UMP + Diphosphate (R00662, EC 3.6.1.9, 3.6.1.-). Catalysed by nucleoside triphosphate diphosphatase: Amico_0750; nucleoside triphosphate pyrophosphatase: Amico_1464.
- UTP => dUTP. UTP + Formate <=> dUTP + CO2 + H2O (R11635, EC 1.1.98.6). Catalysed by ribonucleoside-triphosphate reductase (formate): Amico_1564.
- CTP => CMP. CTP + H2O <=> CMP + Diphosphate (R00515, EC 3.6.1.9, 3.6.1.-). Catalysed by nucleoside triphosphate diphosphatase: Amico_0750; nucleoside triphosphate pyrophosphatase: Amico_1464.
- CTP => dCTP. CTP + Formate <=> dCTP + CO2 + H2O (R11636, EC 1.1.98.6). Catalysed by ribonucleoside-triphosphate reductase (formate): Amico_1564.
- XTP => Xanthosine 5'-phosphate. XTP + H2O <=> Xanthosine 5'-phosphate + Diphosphate (R02720, EC 3.6.1.66). Catalysed by XTP/dITP diphosphohydrolase: Amico_0295.
- dITP => 2'-Deoxyinosine 5'-phosphate. dITP + H2O <=> 2'-Deoxyinosine 5'-phosphate + Diphosphate (R03531, EC 3.6.1.66). Catalysed by XTP/dITP diphosphohydrolase: Amico_0295.
- 2'-Deoxyinosine 5'-phosphate => Deoxyinosine. 2'-Deoxyinosine 5'-phosphate + H2O <=> Deoxyinosine + Orthophosphate (R12958, EC 3.1.3.5). Catalysed by 5'/3'-nucleotidase: Amico_1175; 5'-nucleotidase / UDP-sugar diphosphatase: Amico_1571.
- Deoxyinosine <=> Hypoxanthine. Deoxyinosine + Orthophosphate <=> Hypoxanthine + 2-Deoxy-D-ribose 1-phosphate (R02748, EC 2.4.2.1). Catalysed by purine-nucleoside phosphorylase: Amico_1013.
- dAMP <=> dADP. ATP + dAMP <=> ADP + dADP (R01547, EC 2.7.4.3). Catalysed by adenylate kinase: Amico_0648.
- dAMP => Deoxyadenosine. dAMP + H2O <=> Deoxyadenosine + Orthophosphate (R02088, EC 3.1.3.5). Catalysed by 5'/3'-nucleotidase: Amico_1175; 5'-nucleotidase / UDP-sugar diphosphatase: Amico_1571.
- Deoxyadenosine <=> Adenine. Deoxyadenosine + Orthophosphate <=> Adenine + 2-Deoxy-D-ribose 1-phosphate (R02557, EC 2.4.2.1). Catalysed by purine-nucleoside phosphorylase: Amico_1013.

The pathway described above: Nucleotide metabolism - Aminobacterium colombiense
KEGG pathway aco01232
Class: Pathway map
